# C5-Branched dibasic acid metabolism - Pseudonocardia sp. AL041005-10
KEGG pathway psea00660
Organism: Pseudonocardia sp. AL041005-10 (Prokaryotes > Bacteria > Actinomycetota > Pseudonocardia)
Genes are placed on KEGG's reference pathway by orthology. The organism may not use every step.
Class: Metabolism > Carbohydrate metabolism

Reactions
  (R)-2-Methylmalate <=> 2-Methylmaleate. (R)-2-Methylmalate <=> 2-Methylmaleate + H2O (R03896, EC 4.2.1.35). Catalysed by 3-isopropylmalate/(R)-2-methylmalate dehydratase small subunit: WY02_10155.
  2-Methylmaleate <=> D-erythro-3-Methylmalate. 2-Methylmaleate + H2O <=> D-erythro-3-Methylmalate (R03898, EC 4.2.1.35). Catalysed by 3-isopropylmalate/(R)-2-methylmalate dehydratase small subunit: WY02_10155.
  D-erythro-3-Methylmalate <=> 2-Oxobutanoate. 2-Oxobutanoate + CO2 + NADH + H+ <=> D-erythro-3-Methylmalate + NAD+ (R00994, EC 1.1.1.85). Catalysed by 3-isopropylmalate dehydrogenase: WY02_10215.
  Pyruvate => Parapyruvate. Parapyruvate <=> 2 Pyruvate (R00008, EC 4.1.3.17). Catalysed by 4-hydroxy-4-methyl-2-oxoglutarate aldolase: WY02_09710, WY02_25105.
  Pyruvate => (S)-2-Acetolactate. (S)-2-Acetolactate + CO2 <=> 2 Pyruvate (R00226, EC 2.2.1.6). Catalysed by acetolactate synthase I/II/III large subunit: WY02_28370, WY02_10245; acetolactate synthase I/III small subunit: WY02_10240.
  Itaconate <=> Itaconyl-CoA. ATP + Itaconate + CoA <=> ADP + Orthophosphate + Itaconyl-CoA (R02404, EC 6.2.1.5). Catalysed by succinyl-CoA synthetase beta subunit: WY02_12015.
  Itaconyl-CoA <=> Itaconate. Succinyl-CoA + Itaconate <=> Succinate + Itaconyl-CoA (R02407, EC 2.8.3.-). Catalysed by itaconate CoA-transferase: WY02_08930.
  (S)-2-Methylmalate <=> (3S)-Citramalyl-CoA. Succinyl-CoA + (S)-2-Methylmalate <=> Succinate + (3S)-Citramalyl-CoA (R03154, EC 2.8.3.22). Catalysed by itaconate CoA-transferase: WY02_08930.
